Benzoate degradation - Acinetobacter baumannii 1656-2
KEGG pathway abx00362
Organism: Acinetobacter baumannii 1656-2 (Prokaryotes > Bacteria > other Gammaproteobacteria > Acinetobacter)
Projected from a reference pathway through KEGG orthologs, so not all of it need apply to this organism.
Class: Metabolism > Xenobiotics biodegradation and metabolism

[Catechol ortho-cleavage, catechol => 3-oxoadipate (module M00568, complete in this genome)]
(1) Catechol => cis,cis-Muconate. Catechol + Oxygen <=> cis,cis-Muconate (R00817, EC 1.13.11.1). Catalysed by catechol 1,2-dioxygenase: ABK1_2425.
(2) cis,cis-Muconate <=> (S)-5-Oxo-2,5-dihydrofuran-2-acetate (R06989, EC 5.5.1.1). Catalysed by muconate cycloisomerase: ABK1_2423.
(3) (S)-5-Oxo-2,5-dihydrofuran-2-acetate <=> 2-Oxo-2,3-dihydrofuran-5-acetate (R06990, EC 5.3.3.4). Catalysed by muconolactone D-isomerase: ABK1_2424.
(4) 2-Oxo-2,3-dihydrofuran-5-acetate => 3-Oxoadipate. 2-Oxo-2,3-dihydrofuran-5-acetate + H2O <=> 3-Oxoadipate (R02991, EC 3.1.1.24). Catalysed by 3-oxoadipate enol-lactonase: ABK1_2429, ABK1_2466.

[Further reactions]
3-Oxoadipate => 3-Oxoadipyl-CoA. Succinyl-CoA + 3-Oxoadipate <=> Succinate + 3-Oxoadipyl-CoA (R02990, EC 2.8.3.6). Catalysed by 3-oxoadipate CoA-transferase, alpha subunit: ABK1_2426, ABK1_2470, ABK1_1845; 3-oxoadipate CoA-transferase, beta subunit: ABK1_2427, ABK1_2469, ABK1_1846.
3-Oxoadipyl-CoA => Succinyl-CoA + Acetyl-CoA. Succinyl-CoA + Acetyl-CoA <=> CoA + 3-Oxoadipyl-CoA (R00829, EC 2.3.1.16, 2.3.1.174). Catalysed by acetyl-CoA acyltransferase: ABK1_0348; 3-oxoadipyl-CoA thiolase: ABK1_1792, ABK1_2468, ABK1_2428.
3,4-Dihydroxybenzoate => 3-Carboxy-cis,cis-muconate. 3,4-Dihydroxybenzoate + Oxygen <=> 3-Carboxy-cis,cis-muconate (R01631, EC 1.13.11.3). Catalysed by protocatechuate 3,4-dioxygenase, alpha subunit: ABK1_2462; protocatechuate 3,4-dioxygenase, beta subunit: ABK1_2463.
3-Carboxy-cis,cis-muconate => 2-Carboxy-2,5-dihydro-5-oxofuran-2-acetate. 2-Carboxy-2,5-dihydro-5-oxofuran-2-acetate <=> 3-Carboxy-cis,cis-muconate (R03307, EC 5.5.1.2). Catalysed by 3-carboxy-cis,cis-muconate cycloisomerase: ABK1_2467.
2-Carboxy-2,5-dihydro-5-oxofuran-2-acetate <=> 2-Oxo-2,3-dihydrofuran-5-acetate. 2-Carboxy-2,5-dihydro-5-oxofuran-2-acetate <=> 2-Oxo-2,3-dihydrofuran-5-acetate + CO2 (R03470, EC 4.1.1.44). Catalysed by 4-carboxymuconolactone decarboxylase: ABK1_1155, ABK1_1817, ABK1_2464, ABK1_2339.
4-Hydroxybenzoate <=> 3,4-Dihydroxybenzoate. 4-Hydroxybenzoate + Oxygen + NADPH + H+ <=> 3,4-Dihydroxybenzoate + NADP+ + H2O (R01298, EC 1.14.13.2). Catalysed by p-hydroxybenzoate 3-monooxygenase: ABK1_1821.
3-Hydroxypimeloyl-CoA => 3-Oxopimeloyl-CoA. 3-Hydroxypimeloyl-CoA + NAD+ <=> 3-Oxopimeloyl-CoA + NADH + H+ (R05305, EC 1.1.1.35). Catalysed by 3-hydroxyacyl-CoA dehydrogenase / enoyl-CoA hydratase / 3-hydroxybutyryl-CoA epimerase: ABK1_3154; 3-hydroxyacyl-CoA dehydrogenase / enoyl-CoA hydratase / 3-hydroxybutyryl-CoA epimerase / enoyl-CoA isomerase: ABK1_0349.
3-Oxopimeloyl-CoA => Glutaryl-CoA. 3-Oxopimeloyl-CoA + CoA <=> Glutaryl-CoA + Acetyl-CoA (R05586, EC 2.3.1.16). Catalysed by acetyl-CoA acyltransferase: ABK1_0348.
Glutaryl-CoA => Crotonoyl-CoA. Glutaryl-CoA + Electron-transferring flavoprotein <=> Crotonoyl-CoA + Reduced electron-transferring flavoprotein + CO2 (R02488, EC 1.3.8.6). Catalysed by glutaryl-CoA dehydrogenase: ABK1_0699.
Crotonoyl-CoA => (S)-3-Hydroxybutanoyl-CoA. (S)-3-Hydroxybutanoyl-CoA <=> Crotonoyl-CoA + H2O (R03026, EC 4.2.1.17). Catalysed by enoyl-CoA hydratase: ABK1_1789, ABK1_0139, ABK1_1842; 3-hydroxyacyl-CoA dehydrogenase / enoyl-CoA hydratase / 3-hydroxybutyryl-CoA epimerase: ABK1_3154; 3-hydroxyacyl-CoA dehydrogenase / enoyl-CoA hydratase / 3-hydroxybutyryl-CoA epimerase / enoyl-CoA isomerase: ABK1_0349.
(S)-3-Hydroxybutanoyl-CoA => Acetoacetyl-CoA. (S)-3-Hydroxybutanoyl-CoA + NADP+ <=> Acetoacetyl-CoA + NADPH + H+ (R01976, EC 1.1.1.157). Catalysed by 3-hydroxybutyryl-CoA dehydrogenase: ABK1_1791, ABK1_1840.
Acetoacetyl-CoA => Acetyl-CoA. 2 Acetyl-CoA <=> CoA + Acetoacetyl-CoA (R00238, EC 2.3.1.16, 2.3.1.9). Catalysed by acetyl-CoA C-acetyltransferase: ABK1_2226, ABK1_3143, ABK1_3153, ABK1_1479; acetyl-CoA acyltransferase: ABK1_0348.
Benzoate => (1R,6S)-1,6-Dihydroxycyclohexa-2,4-diene-1-carboxylate. Benzoate + NADH + H+ + Oxygen <=> (1R,6S)-1,6-Dihydroxycyclohexa-2,4-diene-1-carboxylate + NAD+ (R05621, EC 1.14.12.10). Catalysed by benzoate/toluate 1,2-dioxygenase subunit alpha: ABK1_1647; benzoate/toluate 1,2-dioxygenase subunit beta: ABK1_1646; benzoate/toluate 1,2-dioxygenase reductase component: ABK1_1645.
(1R,6S)-1,6-Dihydroxycyclohexa-2,4-diene-1-carboxylate => Catechol. (1R,6S)-1,6-Dihydroxycyclohexa-2,4-diene-1-carboxylate + NAD+ <=> Catechol + NADH + CO2 + H+ (R00813, EC 1.3.1.25). Catalysed by dihydroxycyclohexadiene carboxylate dehydrogenase: ABK1_1644.
Benzoate => (1R,6S)-1,6-Dihydroxycyclohexa-2,4-diene-1-carboxylate. Benzoate + NADPH + H+ + Oxygen <=> (1R,6S)-1,6-Dihydroxycyclohexa-2,4-diene-1-carboxylate + NADP+ (R05622, EC 1.14.12.10). Catalysed by benzoate/toluate 1,2-dioxygenase subunit alpha: ABK1_1647; benzoate/toluate 1,2-dioxygenase subunit beta: ABK1_1646; benzoate/toluate 1,2-dioxygenase reductase component: ABK1_1645.

[Modules complete in this genome]
Benzoate degradation, benzoate => catechol / methylbenzoate => methylcatechol (M00551)
Catechol ortho-cleavage, catechol => 3-oxoadipate (M00568)
